One subsystem of bin_023 (David-Lee86/min-com-choc), a genome-scale metabolic model of an organism or community that the file does not name: 5 reactions and 15 genes.

1. D-Glucose-1-phosphate phosphohydrolase
   H2O + α-D-glucopyranose 1-phosphate => phosphate + D-glucopyranose  (cytosol)
   Genes: (bin_023_contig61_11787_12218_+) or (bin_023_contig57_21976_23313_-)

2. ATP:D-glucose 6-phosphotransferase
   D-glucopyranose + ATP => D-glucopyranose 6-phosphate + ADP + H+  (cytosol)
   Genes: (bin_023_contig7_30409_31386_+) or (bin_023_contig45_2726_4141_-) or (bin_023_contig16_41375_42283_-) or (bin_023_contig15_1_384_+)

3. alpha-D-Glucose 1-phosphate 1,6-phosphomutase
   α-D-glucopyranose 1-phosphate <=> D-glucopyranose 6-phosphate  (cytosol)
   Genes: (bin_023_contig8_11741_11971_+) or (bin_023_contig8_10987_11364_+) or (bin_023_contig8_11547_11741_+) or (bin_023_contig45_15589_17232_+)

4. D-Glucono-1,5-lactone lactonohydrolase
   D-glucono-1,5-lactone + H2O => H+ + D-gluconate  (cytosol)

5. D-glucose:ubiquinone oxidoreductase
   a ubiquinone [cytosol] + D-glucopyranose [extracellular] => a ubiquinol [cytosol] + D-glucono-1,5-lactone [extracellular]
   Genes: (bin_023_contig28_681_1100_+) or (bin_023_contig28_2084_2356_+) or (bin_023_contig28_1048_1770_+) or (bin_023_contig93_21586_22167_+) or (bin_023_contig28_1824_2027_+)

Subsystem: glucose and glucose-1-phosphate degradation